Methane metabolism in Escherichia coli KTE100
Subsystem of AGORA2 Escherichia coli KTE100, a genome-scale metabolic model of Escherichia coli KTE100, version 2.01. It holds 5 reactions and 6 genes.

1. 6-phospho-3-hexuloisomerase (6P3HXI), EC 5.3.1.27
   D-arabino-6-Phospho-hex-3-ulose <-> D-Fructose 6-phosphate  (cytosol)
   Genes: A1WK_RS01910 or WP_001149592.1

2. alpha,beta-Dihydroxyethyl-TPP:formaldehyde glycolaldehydetransferase (FALDGAT)
   alpha,beta-Dihydroxyethyl-ThDP + formaldehyde <-> glycerone + H+ + Thiamine diphosphate  (cytosol)
   Genes: WP_000006815.1

3. D-Xylulose-5-phosphate:formaldehyde glycolaldehydetransferase (X5PGAT)
   formaldehyde + D-xylulose 5-phosphate(2-) <-> glycerone + Glyceraldehyde 3-phosphate  (cytosol)
   Genes: WP_000006815.1

4. formaldehyde dehydrogenase (FALDH2), EC 1.1.1, 1.1.1.284
   hydroxymethylglutathione + NAD+ <-> S-formylglutathionate(1-) + H+ + NADH  (cytosol)
   Genes: WP_000842102.1 or A1WK_RS18900

5. S-(hydroxymethyl)glutathione:NADP+ oxidoreductase (SHMGTyOX), EC 1.1.1.284
   S-(hydroxymethyl)glutathione(1-) + NADP+ <-> S-formylglutathionate(1-) + H+ + NADPH  (cytosol)
   Genes: WP_000646142.1 or (WP_000842102.1 or A1WK_RS18900)